Tepidimicrobiaceae_MAG_11__testmultiplegenomes_RAST_fbamodel_SEED_model (TheMEMOLab/SalmonMicrobialGenomeAtlas_SMGA): Lysine biosynthesis
Organism: an organism or community that the file does not name
8 reactions and 13 genes.
The model file names no subsystems; reactions are grouped by the subsystem or pathway that their identifiers have in BiGG, VMH, KEGG or MetaCyc, so a group may be only a fragment of its pathway.

reaction | equation | compartment | EC | gene rule | PMID
rxn01972_c0: N6-Acetyl-LL-2,6-diaminoheptanedioate amidohydrolase | H2O + N-acetyl-LL-2,6-diaminopimelate ⇌ Acetate + LL-2,6-Diaminopimelate | cytosol_0 | 3.5.1.47 | Tepidimicrobiaceae_MAG_11__testmultiplegenomes.RAST.CDS.1262 | -
rxn01974_c0: LL-2,6-Diaminoheptanedioate 2-epimerase | LL-2,6-Diaminopimelate ⇌ meso-2,6-Diaminopimelate | cytosol_0 | 5.1.1.7 | Tepidimicrobiaceae_MAG_11__testmultiplegenomes.RAST.CDS.1076 | -
rxn02011_c0: UDP N acetylmuramoyl L alanyl D glutamate L meso 2 6 diaminoheptanedioate gamma ligase ADP forming | ATP + meso-2,6-Diaminopimelate + UDP-N-acetylmuramoyl-L-alanyl-D-glutamate → ADP + Phosphate + H+ + UDP-N-acetylmuramoyl-L-alanyl-D-gamma-glutamyl-meso-2-6-diaminopimelate | cytosol_0 | 6.3.2.13 | Tepidimicrobiaceae_MAG_11__testmultiplegenomes.RAST.CDS.1779 or Tepidimicrobiaceae_MAG_11__testmultiplegenomes.RAST.CDS.1880 | -
rxn03164_c0: UDP N acetylmuramoyl L alanyl D glutamyl meso 2 6 diaminoheptanedioate D alanyl D alanine ligaseADP forming | ATP + Ala-Ala + UDP-N-acetylmuramoyl-L-alanyl-D-gamma-glutamyl-meso-2-6-diaminopimelate → ADP + Phosphate + H+ + UDP-N-acetylmuramoyl-L-alanyl-D-glutamyl-6-carboxy-L-lysyl-D-alanyl- D-alanine | cytosol_0 | 6.3.2.10, 6.3.2.15 | (Tepidimicrobiaceae_MAG_11__testmultiplegenomes.RAST.CDS.587 or Tepidimicrobiaceae_MAG_11__testmultiplegenomes.RAST.CDS.951 or Tepidimicrobiaceae_MAG_11__testmultiplegenomes.RAST.CDS.277) or (Tepidimicrobiaceae_MAG_11__testmultiplegenomes.RAST.CDS.1113 or Tepidimicrobiaceae_MAG_11__testmultiplegenomes.RAST.CDS.611) | -
rxn00313_c0: meso 2 6 diaminoheptanedioate carboxy lyase L lysine forming | H+ + meso-2,6-Diaminopimelate → CO2 + L-Lysine | cytosol_0 | 4.1.1.20 | Tepidimicrobiaceae_MAG_11__testmultiplegenomes.RAST.CDS.1260 | -
rxn01973_c0: N-Succinyl-LL-2,6-diaminoheptanedioate amidohydrolase | H2O + N-Succinyl-L-2,6-diaminopimelate ⇌ Succinate + LL-2,6-Diaminopimelate | cytosol_0 | 3.5.1.18 | Tepidimicrobiaceae_MAG_11__testmultiplegenomes.RAST.CDS.1691 or Tepidimicrobiaceae_MAG_11__testmultiplegenomes.RAST.CDS.177 | -
rxn03012_c0: rxn03012 | L-2-Amino-6-oxopimelate → H2O + H+ + tetrahydrodipicolinate | cytosol_0 | 3.5.99.- | unknown gene | -
rxn40037_c0: L-aspartate-4-semialdehyde hydro-lyase [adding pyruvate and cyclizing; (2S,4S)-4-hydroxy-2,3,4,5-tetrahydrodipicolinate-forming] | Pyruvate + L-Aspartate4-semialdehyde ⇌ H2O + H+ + (2S,4S)-4-Hydroxy-2,3,4,5-tetrahydrodipicolinate | cytosol_0 | 4.3.3.7 | Tepidimicrobiaceae_MAG_11__testmultiplegenomes.RAST.CDS.1844 | -

Genes: Tepidimicrobiaceae_MAG_11__testmultiplegenomes.RAST.CDS.1076, Tepidimicrobiaceae_MAG_11__testmultiplegenomes.RAST.CDS.1262, Tepidimicrobiaceae_MAG_11__testmultiplegenomes.RAST.CDS.1779, Tepidimicrobiaceae_MAG_11__testmultiplegenomes.RAST.CDS.1880, Tepidimicrobiaceae_MAG_11__testmultiplegenomes.RAST.CDS.1260, Tepidimicrobiaceae_MAG_11__testmultiplegenomes.RAST.CDS.587, Tepidimicrobiaceae_MAG_11__testmultiplegenomes.RAST.CDS.951, Tepidimicrobiaceae_MAG_11__testmultiplegenomes.RAST.CDS.277, Tepidimicrobiaceae_MAG_11__testmultiplegenomes.RAST.CDS.1113, Tepidimicrobiaceae_MAG_11__testmultiplegenomes.RAST.CDS.611, Tepidimicrobiaceae_MAG_11__testmultiplegenomes.RAST.CDS.1691, Tepidimicrobiaceae_MAG_11__testmultiplegenomes.RAST.CDS.177, Tepidimicrobiaceae_MAG_11__testmultiplegenomes.RAST.CDS.1844